allantoin degradation to ureidoglycolate II (ammonia producing) in an organism or community that the file does not name
Subsystem of Leptolyngbya_sp.O-77 (paromita98/RECONSTRUCTION-OF-GENOME-SCALE-METABOLIC-MODEL), a genome-scale metabolic model of an organism or community that the file does not name. It holds 3 reactions and 1 gene.

reaction | equation | compartment | EC | gene rule | PMID
Allantoin amidohydrolase | H2O + Allantoin -> Allantoate | cytosol | 3.5.2.5 | NZ_AP017367_1_5195783_5197156 | -
Allantoin amidohydrolase | H2O + (R)-Allantoin -> Allantoate | cytosol | 3.5.2.5 | NZ_AP017367_1_5195783_5197156 | -
(S)(+)-Allantoin amidohydrolase | H2O + (S)-(+)-allantoin -> Allantoate | cytosol | 3.5.2.5 | NZ_AP017367_1_5195783_5197156 | -